One subsystem of Lactobacillus paracasei strain TK1501 (Tjmoutinho/Lactobacillus), a genome-scale metabolic model of Lacticaseibacillus paracasei: 5 reactions and 6 genes.
The model file names no subsystems; reactions are grouped by the subsystem or pathway that their identifiers have in BiGG, VMH, KEGG or MetaCyc, so a group may be only a fragment of its pathway.

- H2O + Cys-Gly <=> Glycine + L-Cysteine in the cytosol. L-cysteinylglycine dipeptidase (EC 3.4.11.1, 3.4.11.2, 3.4.11.23), encoded by 1597_._127_._peg_._1020 or (1597_._127_._peg_._1653 or 1597_._127_._peg_._338).
- ATP + L-Glutamate + L-Cysteine => ADP + Phosphate + H+ + gamma-Glutamylcysteine in the cytosol. L-Glutamate:L-cysteine gamma-ligase (ADP-forming) (EC 6.3.2.2), encoded by 1597_._127_._peg_._1197.
- L-Glutamate + Cys-Gly => H2O + GSH in the cytosol. glutathione gamma-glutamylaminopeptidase (EC 2.3.2.2, 3.4.19.13), no gene assigned.
- H2O2 + 2 GSH => 2 H2O + Oxidized glutathione in the cytosol. Glutathione:hydrogen-peroxide oxidoreductase (EC 1.11.1.9), encoded by 1597_._127_._peg_._822 or 1597_._127_._peg_._822.
- 2 GSH + H2S2O3 <=> H+ + Sulfite + Oxidized glutathione + H2S in the cytosol. Thiosulfate:thiol sulfurtransferase (EC 2.8.1.3), encoded by 1597_._127_._peg_._1292.

Subsystem: Glutathione metabolism